One subsystem of output_orthofinder_from_ec042 (PaulineGHG/aucomana), a genome-scale metabolic model of an organism or community that the file does not name: 3 reactions and 3 genes.

- β-nicotinate D-ribonucleotide + adenine → adenine ribotide phosphate + H+ + nicotinate in the cytosol. Nicotinate-nucleotide--dimethylbenzimidazole phosphoribosyltransferase, encoded by c2477.
- adenosylcobinamide-GDP + adenine ribotide phosphate → Coα-[α-(adenin-9-yl)]-Coβ-adenosylcobamide 5'-phosphate + GMP + H+ in the cytosol. cobalamin synthase, encoded by c2478.
- Coα-[α-(adenin-9-yl)]-Coβ-adenosylcobamide 5'-phosphate + H2O → Coα-[α-(adenin-7-yl)]-Coβ-adenosylcobamide + phosphate in the cytosol. alpha-ribazole phosphatase, encoded by c0729.

Subsystem: adeninyl adenosylcobamide biosynthesis from adenosylcobinamide-GDP